A KEGG organism pathway
Organism: Caulobacter vibrioides CB15 (Prokaryotes > Bacteria > Alphaproteobacteria > Caulobacter)
Genes are placed on KEGG's reference pathway by orthology. The organism may not use every step.

## Reactions
* 1D-myo-Inositol 3-phosphate => myo-Inositol. 1D-myo-Inositol 3-phosphate + H2O <=> myo-Inositol + Orthophosphate (R01187, EC 3.1.3.25). Catalysed by myo-inositol-1(or 4)-monophosphatase: CC_3269, CC_0308.
* 1-Phosphatidyl-D-myo-inositol => Inositol 1-phosphate. 1-Phosphatidyl-D-myo-inositol + H2O <=> Inositol 1-phosphate + 1,2-Diacyl-sn-glycerol (R03332, EC 3.1.4.3). Catalysed by phospholipase C: CC_3031.
* Inositol 1-phosphate => myo-Inositol. Inositol 1-phosphate + H2O <=> myo-Inositol + Orthophosphate (R01185, EC 3.1.3.25). Catalysed by myo-inositol-1(or 4)-monophosphatase: CC_3269, CC_0308.
* myo-Inositol <=> 2,4,6/3,5-Pentahydroxycyclohexanone. myo-Inositol + NAD+ <=> 2,4,6/3,5-Pentahydroxycyclohexanone + NADH + H+ (R01183, EC 1.1.1.18). Catalysed by myo-inositol 2-dehydrogenase / D-chiro-inositol 1-dehydrogenase: CC_1296.
* 2,4,6/3,5-Pentahydroxycyclohexanone <=> 3D-3,5/4-Trihydroxycyclohexane-1,2-dione. 2,4,6/3,5-Pentahydroxycyclohexanone <=> 3D-3,5/4-Trihydroxycyclohexane-1,2-dione + H2O (R02782, EC 4.2.1.44). Catalysed by inosose dehydratase: CC_1300.
* 3D-3,5/4-Trihydroxycyclohexane-1,2-dione => 5-Deoxy-D-glucuronate. 3D-3,5/4-Trihydroxycyclohexane-1,2-dione + H2O <=> 5-Deoxy-D-glucuronate (R08603, EC 3.7.1.22). Catalysed by 3D-(3,5/4)-trihydroxycyclohexane-1,2-dione acylhydrolase (decyclizing): CC_1299.
* 5-Deoxy-D-glucuronate <=> 2-Deoxy-5-keto-D-gluconic acid (R08503, EC 5.3.1.30). Catalysed by 5-deoxy-glucuronate isomerase: CC_1301.
* 2-Deoxy-5-keto-D-gluconic acid => 2-Deoxy-5-keto-D-gluconic acid 6-phosphate. 2-Deoxy-5-keto-D-gluconic acid + ATP <=> 2-Deoxy-5-keto-D-gluconic acid 6-phosphate + ADP (R05661, EC 2.7.1.92). Catalysed by 5-dehydro-2-deoxygluconokinase: CC_1298.
* 3-Oxopropanoate => Acetyl-CoA. 3-Oxopropanoate + CoA + NAD+ <=> Acetyl-CoA + CO2 + NADH + H+ (R00705, EC 1.2.1.18, 1.2.1.27). Catalysed by malonate-semialdehyde dehydrogenase (acetylating) / methylmalonate-semialdehyde dehydrogenase: CC_1302, CC_2274.
* 3-Oxopropanoate => Acetyl-CoA. 3-Oxopropanoate + CoA + NADP+ <=> Acetyl-CoA + CO2 + NADPH + H+ (R00706, EC 1.2.1.18). Catalysed by malonate-semialdehyde dehydrogenase (acetylating) / methylmalonate-semialdehyde dehydrogenase: CC_1302, CC_2274.
* Glycerone phosphate => D-Glyceraldehyde 3-phosphate. D-Glyceraldehyde 3-phosphate <=> Glycerone phosphate (R01015, EC 5.3.1.1). Catalysed by triosephosphate isomerase (TIM): CC_1893.
* myo-Inositol 4-phosphate => myo-Inositol. myo-Inositol 4-phosphate + H2O <=> myo-Inositol + Orthophosphate (R01186, EC 3.1.3.25). Catalysed by myo-inositol-1(or 4)-monophosphatase: CC_3269, CC_0308.
* Phytic acid => D-myo-Inositol 1,2,4,5,6-pentakisphosphate. Phytic acid + H2O <=> D-myo-Inositol 1,2,4,5,6-pentakisphosphate + Orthophosphate (R03371, EC 3.1.3.8). Catalysed by 3-phytase: CC_1295.
* Phytic acid => Inositol 1,2,3,5,6-pentakisphosphate. Phytic acid + H2O <=> Inositol 1,2,3,5,6-pentakisphosphate + Orthophosphate (R03372, EC 3.1.3.26). Catalysed by 4-phytase / acid phosphatase: CC_0542.
* 1D-chiro-Inositol <=> 1-Keto-D-chiro-inositol. 1D-chiro-Inositol + NAD+ <=> 1-Keto-D-chiro-inositol + NADH + H+ (R09951, EC 1.1.1.369). Catalysed by myo-inositol 2-dehydrogenase / D-chiro-inositol 1-dehydrogenase: CC_1296.

The pathway described above: Inositol phosphate metabolism - Caulobacter vibrioides CB15
KEGG pathway ccr00562
Class: Metabolism > Carbohydrate metabolism
